One subsystem of AGORA2 Paenibacillus sp ICGEB2008, a genome-scale metabolic model of Paenibacillus sp ICGEB2008, version 2.01: 4 reactions and 16 genes.
Reactions are grouped by the subsystem they have in other AGORA2 strains.

- Acetoacetate + ATP + CoA → Acetoacetyl-CoA + AMP + Diphosphate in the cytoplasm. Acetoacetyl Coenzyme A:Acetate Coa-Transferase (EC 6.2.1.16), encoded by unknown gene and (Paenibacillus_sp_ICGEB2008__.RAST.CDS.1446 or Paenibacillus_sp_ICGEB2008__.RAST.CDS.1241 or Paenibacillus_sp_ICGEB2008__.RAST.CDS.2389 or Paenibacillus_sp_ICGEB2008__.RAST.CDS.5028 or Paenibacillus_sp_ICGEB2008__.RAST.CDS.1442 or Paenibacillus_sp_ICGEB2008__.RAST.CDS.355 or Paenibacillus_sp_ICGEB2008__.RAST.CDS.1450 or Paenibacillus_sp_ICGEB2008__.RAST.CDS.5027 or Paenibacillus_sp_ICGEB2008__.RAST.CDS.1239 or Paenibacillus_sp_ICGEB2008__.RAST.CDS.4366 or Paenibacillus_sp_ICGEB2008__.RAST.CDS.5029 or Paenibacillus_sp_ICGEB2008__.RAST.CDS.1240 or Paenibacillus_sp_ICGEB2008__.RAST.CDS.2205).
- 2-Oxobutanoate + CoA → Formate + Propanoyl-CoA in the cytoplasm. 2-Oxobutanoate formate lyase (EC 2.3.1.54), encoded by Paenibacillus_sp_ICGEB2008__.RAST.CDS.3204.
- ADP + Propanoyl phosphate ⇌ ATP + Propionate in the cytoplasm. Propionate kinase (EC 2.7.2.1), encoded by Paenibacillus_sp_ICGEB2008__.RAST.CDS.3386.
- ATP + CoA + Propionate → ADP + phosphate + Propanoyl-CoA in the cytoplasm. Acetate Coenzyme A Ligase (ADP-Forming) (EC 6.2.1.13), encoded by unknown gene and Paenibacillus_sp_ICGEB2008__.RAST.CDS.3779.

Subsystem: Propanoate metabolism